SRR9205927.asm1 (Gibbons-Lab/2021_microbiome_course_data): Nitrogen metabolism
Organism: an organism or community that the file does not name
14 reactions and 11 genes.
The model file names no subsystems; reactions are grouped by the subsystem or pathway that their identifiers have in BiGG, VMH, KEGG or MetaCyc, so a group may be only a fragment of its pathway.

1. Agmatine deaminase (AGMDA), EC 3.5.3.12
   Agmatine + H2O => N-Carbamoylputrescine + Ammonium  (cytosol)
   Genes: k141_97_206

2. N-carbamoylputrescine amidohydrolase (CBPAH)
   N-Carbamoylputrescine + 2 H2O + H+ => Bicarbonate + Ammonium + Putrescine  (cytosol)
   Genes: k141_97_205

3. Allantoinase (ALLTN), EC 3.5.2.5
   Allantoin + H2O => Allantoate + H+  (cytosol)
   Genes: k141_83_27

4. Glycine cleavage system, cytosol (GLYCL_2), EC 1.4.4.2, 1.8.1.4, 2.1.2.10
   CO2 + 5,10-Methylenetetrahydrofolate + NADH + Ammonium => Glycine + NAD+ + 5,6,7,8-Tetrahydrofolate  (cytosol)
   Genes: k141_110_6

5. NADH:flavorubredoxin oxidoreductase (NHFRBO), EC 1.7.1.14
   H+ + NADH + 2 Nitric oxide => H2O + Nitrous oxide + NAD+  (cytosol)
   Genes: k141_108_12 or (k141_105_31 and k141_108_12)

6. Nitrous oxide reductase (nadh) (N2OR), EC 1.7.99.6
   H+ + Nitrous oxide + NADH => H2O + Nitrogen + NAD+  (cytosol)
   Genes: k141_92_121

7. Nitrite Reductase (NADPH) (NTRIR2y), EC 1.7.1.4
   5 H+ + 3 NADPH + Nitrite => 2 H2O + 3 NADP+ + Ammonium  (cytosol)
   Genes: k141_16_7

8. Nitrite Reductase (Ubiquinole-8, periplasm) (NTRIR3pp)
   2 H+ [periplasm] + Nitrite [periplasm] + 3 Ubiquinol-8 [cytosol] => 2 H2O [periplasm] + Ammonium [periplasm] + 3 Ubiquinone-8 [cytosol]
   Genes: k141_20_93

9. Nitrite Reductase (Menaquinole-8, periplasm) (NTRIR4pp)
   2 H+ [periplasm] + 3 Menaquinol 8 [cytosol] + Nitrite [periplasm] => 2 H2O [periplasm] + 3 Menaquinone 8 [cytosol] + Ammonium [periplasm]
   Genes: k141_20_93

10. Nitrite reductase (NADH) (NTRIRx)
   4 H+ + 3 NADH + Nitrite => H2O + 3 NAD+ + Ammonium hydroxide  (cytosol)
   Genes: k141_16_7

11. Nitrite reductase (NADPH) (NTRIRy), EC 1.7.1.4
   4 H+ + 3 NADPH + Nitrite => H2O + 3 NADP+ + Ammonium hydroxide  (cytosol)
   Genes: k141_16_7

12. Ureidoglycolate hydrolase (UGLYCH), EC 3.5.1.116, 3.5.3.19
   H2O + 2 H+ + (-)-Ureidoglycolate => CO2 + Glyoxylate + 2 Ammonium  (cytosol)

13. Glutamate dehydrogenase (NAD) (GDH1), EC 1.4.1.2, 1.4.1.3, 1.4.1.4
   L-Glutamate + H2O + NAD+ <=> 2-Oxoglutarate + 2 H+ + NADH + Ammonia  (cytosol)
   Genes: k141_23_291

14. L-glutamate ferredoxin oxidoreductase (GLMS_syn), EC 1.4.7.1
   2-Oxoglutarate + 2 Reduced ferredoxin + L-Glutamine + 2 H+ => 2 Oxidized ferredoxin + 2 L-Glutamate  (cytosol)
   Genes: k141_70_18

Genes: k141_97_206, k141_83_27, k141_97_205, k141_23_291, k141_70_18, k141_110_6, k141_92_121, k141_108_12, k141_105_31, k141_16_7, k141_20_93